Glycine, serine and threonine metabolism in an organism or community that the file does not name
Subsystem of bin17_IDBA_re-assembly_contigs.fa_assembly.RAST.mdl (vicru93/Community-scale-metabolic-modelling-in-AD), a genome-scale metabolic model of an organism or community that the file does not name. It holds 22 reactions and 51 genes.
The model file names no subsystems; reactions are grouped by the subsystem or pathway that their identifiers have in BiGG, VMH, KEGG or MetaCyc, so a group may be only a fragment of its pathway.

1. ATP:L-aspartate 4-phosphotransferase, EC 2.7.2.4
   ATP + L-Aspartate ⇌ ADP + 4-Phospho-L-aspartate  (cytosol)
   Genes: bin17_IDBA_re-assembly_contigs.fa_assembly.RAST.CDS.1291 and bin17_IDBA_re-assembly_contigs.fa_assembly.RAST.CDS.1291_mRNA

2. L-Aspartate-4-semialdehyde:NADP+ oxidoreductase (phosphorylating), EC 1.2.1.11
   NADPH + H+ + 4-Phospho-L-aspartate → NADP + Phosphate + L-Aspartate4-semialdehyde  (cytosol)
   Genes: bin17_IDBA_re-assembly_contigs.fa_assembly.RAST.CDS.1154_mRNA and bin17_IDBA_re-assembly_contigs.fa_assembly.RAST.CDS.1154

3. L-Homoserine:NAD+ oxidoreductase, EC 1.1.1.3
   NAD + L-Homoserine ⇌ NADH + H+ + L-Aspartate4-semialdehyde  (cytosol)
   Genes: bin17_IDBA_re-assembly_contigs.fa_assembly.RAST.CDS.1155_mRNA and bin17_IDBA_re-assembly_contigs.fa_assembly.RAST.CDS.1155

4. L-Homoserine:NADP+ oxidoreductase, EC 1.1.1.3
   NADP + L-Homoserine ⇌ NADPH + H+ + L-Aspartate4-semialdehyde  (cytosol)
   Genes: bin17_IDBA_re-assembly_contigs.fa_assembly.RAST.CDS.1155_mRNA and bin17_IDBA_re-assembly_contigs.fa_assembly.RAST.CDS.1155

5. Sarcosine:oxygen oxidoreductase (demethylating), EC 1.5.3.1
   H2O + O2 + Sarcosine → H2O2 + Glycine + Formaldehyde  (cytosol)
   Genes: bin17_IDBA_re-assembly_contigs.fa_assembly.RAST.CDS.2430_mRNA and bin17_IDBA_re-assembly_contigs.fa_assembly.RAST.CDS.2430

6. 5,10-Methylenetetrahydrofolate:glycine hydroxymethyltransferase, EC 2.1.2.1
   H2O + Glycine + 5-10-Methylenetetrahydrofolate ⇌ L-Serine + Tetrahydrofolate  (cytosol)
   Genes: bin17_IDBA_re-assembly_contigs.fa_assembly.RAST.CDS.278 and bin17_IDBA_re-assembly_contigs.fa_assembly.RAST.CDS.278_mRNA

7. L-serine ammonia-lyase, EC 4.3.1.19, 4.3.1.17
   L-Serine → NH3 + Pyruvate  (cytosol)
   Genes: bin17_IDBA_re-assembly_contigs.fa_assembly.RAST.CDS.991

8. L-Serine:glyoxylate aminotransferase, EC 2.6.1.45
   Glyoxalate + L-Serine ⇌ Glycine + Hydroxypyruvate  (cytosol)
   Genes: bin17_IDBA_re-assembly_contigs.fa_assembly.RAST.CDS.506_mRNA and bin17_IDBA_re-assembly_contigs.fa_assembly.RAST.CDS.506

9. glycine:lipoylprotein oxidoreductase (decarboxylating and acceptor-aminomethylating), EC 1.4.4.2
   Glycine + H+ + Lipoylprotein → CO2 + S-Aminomethyldihydrolipoylprotein  (cytosol)
   Genes: (bin17_IDBA_re-assembly_contigs.fa_assembly.RAST.CDS.1263 and bin17_IDBA_re-assembly_contigs.fa_assembly.RAST.CDS.1263_mRNA) or (bin17_IDBA_re-assembly_contigs.fa_assembly.RAST.CDS.1264_mRNA and bin17_IDBA_re-assembly_contigs.fa_assembly.RAST.CDS.1264)

10. S-aminomethyldihydrolipoylprotein:(6S)-tetrahydrofolate aminomethyltransferase (ammonia-forming), EC 2.1.2.10
   Tetrahydrofolate + S-Aminomethyldihydrolipoylprotein → NH3 + 5-10-Methylenetetrahydrofolate + Dihydrolipolprotein  (cytosol)
   Genes: bin17_IDBA_re-assembly_contigs.fa_assembly.RAST.CDS.1265_mRNA and bin17_IDBA_re-assembly_contigs.fa_assembly.RAST.CDS.1265

11. dihydrolipoylprotein:NAD+ oxidoreductase, EC 1.8.1.4
   NAD + Dihydrolipolprotein ⇌ NADH + H+ + Lipoylprotein  (cytosol)
   Genes: bin17_IDBA_re-assembly_contigs.fa_assembly.RAST.CDS.1040 and bin17_IDBA_re-assembly_contigs.fa_assembly.RAST.CDS.1040_mRNA

12. Acetyl-CoA:glycine C-acetyltransferase, EC 2.3.1.29
   Acetyl-CoA + Glycine → CoA + L-2-Amino-acetoacetate  (cytosol)
   Genes: bin17_IDBA_re-assembly_contigs.fa_assembly.RAST.CDS.1986 and bin17_IDBA_re-assembly_contigs.fa_assembly.RAST.CDS.1986_mRNA

13. L-Threonine:NAD+ oxidoreductase, EC 1.1.1.103
   NAD + L-Threonine ⇌ NADH + H+ + L-2-Amino-acetoacetate  (cytosol)
   Genes: bin17_IDBA_re-assembly_contigs.fa_assembly.RAST.CDS.1987

14. Succinyl-CoA:glycine C-succinyl-transferase(decarboxylating), EC 2.3.1.37
   Glycine + H+ + Succinyl-CoA → CoA + CO2 + 5-Aminolevulinate  (cytosol)

15. ATP:L-homoserine O-phosphotransferase, EC 2.7.1.39
   ATP + L-Homoserine → ADP + H+ + O-Phospho-L-homoserine  (cytosol)
   Genes: bin17_IDBA_re-assembly_contigs.fa_assembly.RAST.CDS.1397_mRNA and bin17_IDBA_re-assembly_contigs.fa_assembly.RAST.CDS.1397

16. O-phospho-L-homoserine phosphate-lyase (adding water;L-threonine-forming), EC 4.2.99.2, 4.2.3.1
   H2O + O-Phospho-L-homoserine → Phosphate + L-Threonine  (cytosol)
   Genes: bin17_IDBA_re-assembly_contigs.fa_assembly.RAST.CDS.1396 and bin17_IDBA_re-assembly_contigs.fa_assembly.RAST.CDS.1396_mRNA

17. L-threonine ammonia-lyase (2-oxobutanoate-forming), EC 4.3.1.19
   L-Threonine → NH3 + 2-Oxobutyrate  (cytosol)

18. 3-Phospho-D-glycerate:NAD+ 2-oxidoreductase, EC 1.1.1.95
   NAD + 3-Phosphoglycerate ⇌ NADH + H+ + 3-Phosphonooxypyruvate  (cytosol)
   Genes: bin17_IDBA_re-assembly_contigs.fa_assembly.RAST.CDS.2048 and bin17_IDBA_re-assembly_contigs.fa_assembly.RAST.CDS.1522_mRNA and bin17_IDBA_re-assembly_contigs.fa_assembly.RAST.CDS.1375 and bin17_IDBA_re-assembly_contigs.fa_assembly.RAST.CDS.2048_mRNA and bin17_IDBA_re-assembly_contigs.fa_assembly.RAST.CDS.863_mRNA and bin17_IDBA_re-assembly_contigs.fa_assembly.RAST.CDS.996 and bin17_IDBA_re-assembly_contigs.fa_assembly.RAST.CDS.863 and bin17_IDBA_re-assembly_contigs.fa_assembly.RAST.CDS.1522 and bin17_IDBA_re-assembly_contigs.fa_assembly.RAST.CDS.996_mRNA and bin17_IDBA_re-assembly_contigs.fa_assembly.RAST.CDS.2270 and bin17_IDBA_re-assembly_contigs.fa_assembly.RAST.CDS.1375_mRNA and bin17_IDBA_re-assembly_contigs.fa_assembly.RAST.CDS.2270_mRNA

19. 3-Phosphoserine:2-oxoglutarate aminotransferase, EC 2.6.1.52
   2-Oxoglutarate + phosphoserine ⇌ L-Glutamate + 3-Phosphonooxypyruvate  (cytosol)
   Genes: bin17_IDBA_re-assembly_contigs.fa_assembly.RAST.CDS.864_mRNA and bin17_IDBA_re-assembly_contigs.fa_assembly.RAST.CDS.864

20. D-serine ammonia-lyase, EC 4.3.1.18
   D-Serine → NH3 + Pyruvate  (cytosol)
   Genes: bin17_IDBA_re-assembly_contigs.fa_assembly.RAST.CDS.1340 and bin17_IDBA_re-assembly_contigs.fa_assembly.RAST.CDS.1340_mRNA

21. choline dehydrogenase, EC 1.1.1.1
   NAD + Choline ⇌ NADH + H+ + Betaine aldehyde  (cytosol)
   Genes: bin17_IDBA_re-assembly_contigs.fa_assembly.RAST.CDS.881 and bin17_IDBA_re-assembly_contigs.fa_assembly.RAST.CDS.771 and bin17_IDBA_re-assembly_contigs.fa_assembly.RAST.CDS.1413 and bin17_IDBA_re-assembly_contigs.fa_assembly.RAST.CDS.1342 and bin17_IDBA_re-assembly_contigs.fa_assembly.RAST.CDS.881_mRNA and bin17_IDBA_re-assembly_contigs.fa_assembly.RAST.CDS.1342_mRNA and bin17_IDBA_re-assembly_contigs.fa_assembly.RAST.CDS.771_mRNA

22. O-phospho-L-serine phosphohydrolase, EC 3.1.3.3
   H2O + phosphoserine → Phosphate + L-Serine  (cytosol)

Genes: bin17_IDBA_re-assembly_contigs.fa_assembly.RAST.CDS.991, bin17_IDBA_re-assembly_contigs.fa_assembly.RAST.CDS.1040, bin17_IDBA_re-assembly_contigs.fa_assembly.RAST.CDS.1040_mRNA, bin17_IDBA_re-assembly_contigs.fa_assembly.RAST.CDS.1291, bin17_IDBA_re-assembly_contigs.fa_assembly.RAST.CDS.1291_mRNA, bin17_IDBA_re-assembly_contigs.fa_assembly.RAST.CDS.278, bin17_IDBA_re-assembly_contigs.fa_assembly.RAST.CDS.278_mRNA, bin17_IDBA_re-assembly_contigs.fa_assembly.RAST.CDS.2430_mRNA, bin17_IDBA_re-assembly_contigs.fa_assembly.RAST.CDS.2430, bin17_IDBA_re-assembly_contigs.fa_assembly.RAST.CDS.1155_mRNA, bin17_IDBA_re-assembly_contigs.fa_assembly.RAST.CDS.1155, bin17_IDBA_re-assembly_contigs.fa_assembly.RAST.CDS.1154_mRNA, bin17_IDBA_re-assembly_contigs.fa_assembly.RAST.CDS.1154, bin17_IDBA_re-assembly_contigs.fa_assembly.RAST.CDS.506_mRNA, bin17_IDBA_re-assembly_contigs.fa_assembly.RAST.CDS.506, bin17_IDBA_re-assembly_contigs.fa_assembly.RAST.CDS.1397_mRNA, bin17_IDBA_re-assembly_contigs.fa_assembly.RAST.CDS.1397, bin17_IDBA_re-assembly_contigs.fa_assembly.RAST.CDS.1396, bin17_IDBA_re-assembly_contigs.fa_assembly.RAST.CDS.1396_mRNA, bin17_IDBA_re-assembly_contigs.fa_assembly.RAST.CDS.1263, bin17_IDBA_re-assembly_contigs.fa_assembly.RAST.CDS.1263_mRNA, bin17_IDBA_re-assembly_contigs.fa_assembly.RAST.CDS.1264_mRNA, bin17_IDBA_re-assembly_contigs.fa_assembly.RAST.CDS.1264, bin17_IDBA_re-assembly_contigs.fa_assembly.RAST.CDS.2048, bin17_IDBA_re-assembly_contigs.fa_assembly.RAST.CDS.1522_mRNA, bin17_IDBA_re-assembly_contigs.fa_assembly.RAST.CDS.1375, bin17_IDBA_re-assembly_contigs.fa_assembly.RAST.CDS.2048_mRNA, bin17_IDBA_re-assembly_contigs.fa_assembly.RAST.CDS.863_mRNA, bin17_IDBA_re-assembly_contigs.fa_assembly.RAST.CDS.996, bin17_IDBA_re-assembly_contigs.fa_assembly.RAST.CDS.863, bin17_IDBA_re-assembly_contigs.fa_assembly.RAST.CDS.1522, bin17_IDBA_re-assembly_contigs.fa_assembly.RAST.CDS.996_mRNA, bin17_IDBA_re-assembly_contigs.fa_assembly.RAST.CDS.2270, bin17_IDBA_re-assembly_contigs.fa_assembly.RAST.CDS.1375_mRNA, bin17_IDBA_re-assembly_contigs.fa_assembly.RAST.CDS.2270_mRNA, bin17_IDBA_re-assembly_contigs.fa_assembly.RAST.CDS.1265_mRNA, bin17_IDBA_re-assembly_contigs.fa_assembly.RAST.CDS.1265, bin17_IDBA_re-assembly_contigs.fa_assembly.RAST.CDS.1987, bin17_IDBA_re-assembly_contigs.fa_assembly.RAST.CDS.1340, bin17_IDBA_re-assembly_contigs.fa_assembly.RAST.CDS.1340_mRNA, bin17_IDBA_re-assembly_contigs.fa_assembly.RAST.CDS.881, bin17_IDBA_re-assembly_contigs.fa_assembly.RAST.CDS.771, bin17_IDBA_re-assembly_contigs.fa_assembly.RAST.CDS.1413, bin17_IDBA_re-assembly_contigs.fa_assembly.RAST.CDS.1342, bin17_IDBA_re-assembly_contigs.fa_assembly.RAST.CDS.881_mRNA, bin17_IDBA_re-assembly_contigs.fa_assembly.RAST.CDS.1342_mRNA, bin17_IDBA_re-assembly_contigs.fa_assembly.RAST.CDS.771_mRNA, bin17_IDBA_re-assembly_contigs.fa_assembly.RAST.CDS.1986, bin17_IDBA_re-assembly_contigs.fa_assembly.RAST.CDS.1986_mRNA, bin17_IDBA_re-assembly_contigs.fa_assembly.RAST.CDS.864_mRNA, bin17_IDBA_re-assembly_contigs.fa_assembly.RAST.CDS.864